A KEGG organism pathway
Organism: Marinomonas arctica (Prokaryotes > Bacteria > other Gammaproteobacteria > Marinomonas)
Projected from a reference pathway through KEGG orthologs, so not all of it need apply to this organism.

Reaction sequence 1
Step 1: Acetyl-[acyl-carrier protein] + Malonyl-[acyl-carrier protein] => Acetoacetyl-[acp]. Acetyl-[acyl-carrier protein] + Malonyl-[acyl-carrier protein] <=> Acetoacetyl-[acp] + CO2 + Acyl-carrier protein (R04355, EC 2.3.1.179, 2.3.1.41). Catalysed by 3-oxoacyl-[acyl-carrier-protein] synthase I: fabB (IBG28_19840); 3-oxoacyl-[acyl-carrier-protein] synthase II: fabF (IBG28_00155), fabF (IBG28_10575).
Step 2: Acetoacetyl-[acp] => (3R)-3-Hydroxybutanoyl-[acyl-carrier protein]. (3R)-3-Hydroxybutanoyl-[acyl-carrier protein] + NADP+ <=> Acetoacetyl-[acp] + NADPH + H+ (R04533, EC 1.1.1.100). Catalysed by 3-oxoacyl-[acyl-carrier protein] reductase: fabG (IBG28_10585).
Step 3: (3R)-3-Hydroxybutanoyl-[acyl-carrier protein] => But-2-enoyl-[acyl-carrier protein]. (3R)-3-Hydroxybutanoyl-[acyl-carrier protein] <=> But-2-enoyl-[acyl-carrier protein] + H2O (R04428, EC 4.2.1.59). Catalysed by 3-hydroxyacyl-[acyl-carrier protein] dehydratase / trans-2-decenoyl-[acyl-carrier protein] isomerase: fabA (IBG28_19835); 3-hydroxyacyl-[acyl-carrier-protein] dehydratase: fabZ (IBG28_05220).
Step 4: But-2-enoyl-[acyl-carrier protein] => Butyryl-[acp]. Butyryl-[acp] + NAD+ <=> But-2-enoyl-[acyl-carrier protein] + NADH + H+ (R04429, EC 1.3.1.9). Catalysed by enoyl-[acyl-carrier protein] reductase / trans-2-enoyl-CoA reductase (NAD+): IBG28_07525.
Step 5: Butyryl-[acp] + Malonyl-[acyl-carrier protein] => 3-Oxohexanoyl-[acp]. Butyryl-[acp] + Malonyl-[acyl-carrier protein] <=> 3-Oxohexanoyl-[acp] + CO2 + Acyl-carrier protein (R04952, EC 2.3.1.179, 2.3.1.41). Catalysed by 3-oxoacyl-[acyl-carrier-protein] synthase I: fabB; 3-oxoacyl-[acyl-carrier-protein] synthase II: fabF.
Step 6: 3-Oxohexanoyl-[acp] => (3R)-3-Hydroxyhexanoyl-[acyl-carrier protein]. (3R)-3-Hydroxyhexanoyl-[acyl-carrier protein] + NADP+ <=> 3-Oxohexanoyl-[acp] + NADPH + H+ (R04953, EC 1.1.1.100). Catalysed by 3-oxoacyl-[acyl-carrier protein] reductase: fabG.
Step 7: (3R)-3-Hydroxyhexanoyl-[acyl-carrier protein] => trans-Hex-2-enoyl-[acp]. (3R)-3-Hydroxyhexanoyl-[acyl-carrier protein] <=> trans-Hex-2-enoyl-[acp] + H2O (R04954, EC 4.2.1.59). Catalysed by 3-hydroxyacyl-[acyl-carrier protein] dehydratase / trans-2-decenoyl-[acyl-carrier protein] isomerase: fabA; 3-hydroxyacyl-[acyl-carrier-protein] dehydratase: fabZ.
Step 8: trans-Hex-2-enoyl-[acp] => Hexanoyl-[acp]. Hexanoyl-[acp] + NAD+ <=> trans-Hex-2-enoyl-[acp] + NADH + H+ (R04955, EC 1.3.1.9). Catalysed by enoyl-[acyl-carrier protein] reductase / trans-2-enoyl-CoA reductase (NAD+): IBG28_07525.
Step 9: Hexanoyl-[acp] + Malonyl-[acyl-carrier protein] => 3-Oxooctanoyl-[acp]. Hexanoyl-[acp] + Malonyl-[acyl-carrier protein] <=> 3-Oxooctanoyl-[acp] + CO2 + Acyl-carrier protein (R04957, EC 2.3.1.179, 2.3.1.41). Catalysed by 3-oxoacyl-[acyl-carrier-protein] synthase I: fabB; 3-oxoacyl-[acyl-carrier-protein] synthase II: fabF.
Step 10: 3-Oxooctanoyl-[acp] => (3R)-3-Hydroxyoctanoyl-[acyl-carrier protein]. (3R)-3-Hydroxyoctanoyl-[acyl-carrier protein] + NADP+ <=> 3-Oxooctanoyl-[acp] + NADPH + H+ (R04536, EC 1.1.1.100). Catalysed by 3-oxoacyl-[acyl-carrier protein] reductase: fabG.
Step 11: (3R)-3-Hydroxyoctanoyl-[acyl-carrier protein] => trans-Oct-2-enoyl-[acp]. (3R)-3-Hydroxyoctanoyl-[acyl-carrier protein] <=> trans-Oct-2-enoyl-[acp] + H2O (R04537, EC 4.2.1.59). Catalysed by 3-hydroxyacyl-[acyl-carrier protein] dehydratase / trans-2-decenoyl-[acyl-carrier protein] isomerase: fabA; 3-hydroxyacyl-[acyl-carrier-protein] dehydratase: fabZ.
Step 12: trans-Oct-2-enoyl-[acp] => Octanoyl-[acp]. Octanoyl-[acp] + NAD+ <=> trans-Oct-2-enoyl-[acp] + NADH + H+ (R04958, EC 1.3.1.9). Catalysed by enoyl-[acyl-carrier protein] reductase / trans-2-enoyl-CoA reductase (NAD+): IBG28_07525.
Step 13: Octanoyl-[acp] + Malonyl-[acyl-carrier protein] => 3-Oxodecanoyl-[acp]. Octanoyl-[acp] + Malonyl-[acyl-carrier protein] <=> 3-Oxodecanoyl-[acp] + CO2 + Acyl-carrier protein (R04960, EC 2.3.1.179, 2.3.1.41). Catalysed by 3-oxoacyl-[acyl-carrier-protein] synthase I: fabB; 3-oxoacyl-[acyl-carrier-protein] synthase II: fabF.
Step 14: 3-Oxodecanoyl-[acp] => (3R)-3-Hydroxydecanoyl-[acyl-carrier protein]. (3R)-3-Hydroxydecanoyl-[acyl-carrier protein] + NADP+ <=> 3-Oxodecanoyl-[acp] + NADPH (R04534, EC 1.1.1.100). Catalysed by 3-oxoacyl-[acyl-carrier protein] reductase: fabG.
Step 15: (3R)-3-Hydroxydecanoyl-[acyl-carrier protein] => trans-Dec-2-enoyl-[acp]. (3R)-3-Hydroxydecanoyl-[acyl-carrier protein] <=> trans-Dec-2-enoyl-[acp] + H2O (R04535, EC 4.2.1.59). Catalysed by 3-hydroxyacyl-[acyl-carrier protein] dehydratase / trans-2-decenoyl-[acyl-carrier protein] isomerase: fabA; 3-hydroxyacyl-[acyl-carrier-protein] dehydratase: fabZ.
Step 16: trans-Dec-2-enoyl-[acp] => Decanoyl-[acp]. Decanoyl-[acp] + NAD+ <=> trans-Dec-2-enoyl-[acp] + NADH + H+ (R04961, EC 1.3.1.9). Catalysed by enoyl-[acyl-carrier protein] reductase / trans-2-enoyl-CoA reductase (NAD+): IBG28_07525.
Step 17: Decanoyl-[acp] + Malonyl-[acyl-carrier protein] => 3-Oxododecanoyl-[acp]. Decanoyl-[acp] + Malonyl-[acyl-carrier protein] <=> 3-Oxododecanoyl-[acp] + CO2 + Acyl-carrier protein (R04963, EC 2.3.1.179, 2.3.1.41). Catalysed by 3-oxoacyl-[acyl-carrier-protein] synthase I: fabB; 3-oxoacyl-[acyl-carrier-protein] synthase II: fabF.
Step 18: 3-Oxododecanoyl-[acp] => (3R)-3-Hydroxydodecanoyl-[acyl-carrier protein]. (3R)-3-Hydroxydodecanoyl-[acyl-carrier protein] + NADP+ <=> 3-Oxododecanoyl-[acp] + NADPH + H+ (R04964, EC 1.1.1.100). Catalysed by 3-oxoacyl-[acyl-carrier protein] reductase: fabG.
Step 19: (3R)-3-Hydroxydodecanoyl-[acyl-carrier protein] => trans-Dodec-2-enoyl-[acp]. (3R)-3-Hydroxydodecanoyl-[acyl-carrier protein] <=> trans-Dodec-2-enoyl-[acp] + H2O (R04965, EC 4.2.1.59). Catalysed by 3-hydroxyacyl-[acyl-carrier protein] dehydratase / trans-2-decenoyl-[acyl-carrier protein] isomerase: fabA; 3-hydroxyacyl-[acyl-carrier-protein] dehydratase: fabZ.
Step 20: trans-Dodec-2-enoyl-[acp] => Dodecanoyl-[acyl-carrier protein]. Dodecanoyl-[acyl-carrier protein] + NAD+ <=> trans-Dodec-2-enoyl-[acp] + NADH + H+ (R04724, EC 1.3.1.9). Catalysed by enoyl-[acyl-carrier protein] reductase / trans-2-enoyl-CoA reductase (NAD+): IBG28_07525.
Step 21: Dodecanoyl-[acyl-carrier protein] + Malonyl-[acyl-carrier protein] => 3-Oxotetradecanoyl-[acp]. Dodecanoyl-[acyl-carrier protein] + Malonyl-[acyl-carrier protein] <=> 3-Oxotetradecanoyl-[acp] + CO2 + Acyl-carrier protein (R04726, EC 2.3.1.179, 2.3.1.41). Catalysed by 3-oxoacyl-[acyl-carrier-protein] synthase I: fabB; 3-oxoacyl-[acyl-carrier-protein] synthase II: fabF.
Step 22: 3-Oxotetradecanoyl-[acp] => (3R)-3-Hydroxytetradecanoyl-[acyl-carrier protein]. (3R)-3-Hydroxytetradecanoyl-[acyl-carrier protein] + NADP+ <=> 3-Oxotetradecanoyl-[acp] + NADPH + H+ (R04566, EC 1.1.1.100). Catalysed by 3-oxoacyl-[acyl-carrier protein] reductase: fabG.
Step 23: (3R)-3-Hydroxytetradecanoyl-[acyl-carrier protein] => trans-Tetradec-2-enoyl-[acp]. (3R)-3-Hydroxytetradecanoyl-[acyl-carrier protein] <=> trans-Tetradec-2-enoyl-[acp] + H2O (R04568, EC 4.2.1.59). Catalysed by 3-hydroxyacyl-[acyl-carrier protein] dehydratase / trans-2-decenoyl-[acyl-carrier protein] isomerase: fabA; 3-hydroxyacyl-[acyl-carrier-protein] dehydratase: fabZ.
Step 24: trans-Tetradec-2-enoyl-[acp] => Tetradecanoyl-[acp]. Tetradecanoyl-[acp] + NAD+ <=> trans-Tetradec-2-enoyl-[acp] + NADH + H+ (R04966, EC 1.3.1.9). Catalysed by enoyl-[acyl-carrier protein] reductase / trans-2-enoyl-CoA reductase (NAD+): IBG28_07525.
Step 25: Tetradecanoyl-[acp] + Malonyl-[acyl-carrier protein] => 3-Oxohexadecanoyl-[acp]. Tetradecanoyl-[acp] + Malonyl-[acyl-carrier protein] <=> 3-Oxohexadecanoyl-[acp] + CO2 + Acyl-carrier protein (R04968, EC 2.3.1.179, 2.3.1.41). Catalysed by 3-oxoacyl-[acyl-carrier-protein] synthase I: fabB; 3-oxoacyl-[acyl-carrier-protein] synthase II: fabF.
Step 26: 3-Oxohexadecanoyl-[acp] => (3R)-3-Hydroxypalmitoyl-[acyl-carrier protein]. (3R)-3-Hydroxypalmitoyl-[acyl-carrier protein] + NADP+ <=> 3-Oxohexadecanoyl-[acp] + NADPH + H+ (R04543, EC 1.1.1.100). Catalysed by 3-oxoacyl-[acyl-carrier protein] reductase: fabG.
Step 27: (3R)-3-Hydroxypalmitoyl-[acyl-carrier protein] => trans-Hexadec-2-enoyl-[acp]. (3R)-3-Hydroxypalmitoyl-[acyl-carrier protein] <=> trans-Hexadec-2-enoyl-[acp] + H2O (R04544, EC 4.2.1.59). Catalysed by 3-hydroxyacyl-[acyl-carrier protein] dehydratase / trans-2-decenoyl-[acyl-carrier protein] isomerase: fabA; 3-hydroxyacyl-[acyl-carrier-protein] dehydratase: fabZ.
Step 28: trans-Hexadec-2-enoyl-[acp] => Hexadecanoyl-[acp]. Hexadecanoyl-[acp] + NAD+ <=> trans-Hexadec-2-enoyl-[acp] + NADH + H+ (R04969, EC 1.3.1.9). Catalysed by enoyl-[acyl-carrier protein] reductase / trans-2-enoyl-CoA reductase (NAD+): IBG28_07525.

Reaction sequence 2 (genes listed for only part of it)
Step 1: Acetyl-CoA => Malonyl-CoA. ATP + Acetyl-CoA + HCO3- <=> ADP + Orthophosphate + Malonyl-CoA (R00742, EC 6.4.1.2). Catalysed by acetyl-CoA carboxylase, biotin carboxylase subunit: accC (IBG28_07070); acetyl-CoA carboxylase carboxyl transferase subunit alpha: accA (IBG28_05245); acetyl-CoA carboxylase carboxyl transferase subunit beta: IBG28_09545; acetyl-CoA carboxylase biotin carboxyl carrier protein: IBG28_07075.
Step 2: Malonyl-CoA => Malonyl-[acyl-carrier protein]. Malonyl-CoA + Acyl-carrier protein <=> CoA + Malonyl-[acyl-carrier protein] (R01626, EC 2.3.1.39). Catalysed by [acyl-carrier-protein] S-malonyltransferase: fabD (IBG28_10590).
Step 3: From the substrate of step 1: Acetyl-CoA => Acetyl-[acyl-carrier protein]. Reaction R01624. No gene is listed for this step.
Step 4: Acetyl-[acyl-carrier protein] + Malonyl-[acyl-carrier protein] => Acetoacetyl-[acp]. Reaction R04355 (fabB, fabF), as in step 1 of reaction sequence 1.
Alternative to steps 3-4: Acetyl-CoA + Malonyl-[acyl-carrier protein] => Acetoacetyl-[acp]. Acetyl-CoA + Malonyl-[acyl-carrier protein] <=> Acetoacetyl-[acp] + CoA + CO2 (R10707, EC 2.3.1.180). Catalysed by acetoacetyl-[acyl-carrier protein] synthase: IBG28_15275.

Reaction sequence 3 (genes listed for only part of it)
Step 1: Palmitoyl-CoA => trans-Hexadec-2-enoyl-CoA. Reaction R01279. No gene is listed for this step.
Step 2: trans-Hexadec-2-enoyl-CoA <=> (S)-3-Hydroxyhexadecanoyl-CoA. (S)-3-Hydroxyhexadecanoyl-CoA <=> trans-Hexadec-2-enoyl-CoA + H2O (R04738, EC 4.2.1.17). Catalysed by enoyl-CoA hydratase: IBG28_06560; 3-hydroxyacyl-CoA dehydrogenase / enoyl-CoA hydratase / 3-hydroxybutyryl-CoA epimerase / enoyl-CoA isomerase: fadB (IBG28_13675).
Step 3: (S)-3-Hydroxyhexadecanoyl-CoA <=> 3-Oxopalmitoyl-CoA. (S)-3-Hydroxyhexadecanoyl-CoA + NAD+ <=> 3-Oxopalmitoyl-CoA + NADH + H+ (R04737, EC 1.1.1.35). Catalysed by 3-hydroxyacyl-CoA dehydrogenase / enoyl-CoA hydratase / 3-hydroxybutyryl-CoA epimerase / enoyl-CoA isomerase: fadB.
Step 4: 3-Oxopalmitoyl-CoA <=> Tetradecanoyl-CoA + Acetyl-CoA. Tetradecanoyl-CoA + Acetyl-CoA <=> CoA + 3-Oxopalmitoyl-CoA (R03991, EC 2.3.1.16). Catalysed by acetyl-CoA acyltransferase: fadA (IBG28_13670).
Step 5: Tetradecanoyl-CoA => trans-Tetradec-2-enoyl-CoA. Reaction R03990. No gene is listed for this step.
Step 6: trans-Tetradec-2-enoyl-CoA <=> (S)-3-Hydroxytetradecanoyl-CoA. (S)-3-Hydroxytetradecanoyl-CoA <=> trans-Tetradec-2-enoyl-CoA + H2O (R04740, EC 4.2.1.17). Catalysed by enoyl-CoA hydratase: IBG28_06560; 3-hydroxyacyl-CoA dehydrogenase / enoyl-CoA hydratase / 3-hydroxybutyryl-CoA epimerase / enoyl-CoA isomerase: fadB.
Step 7: (S)-3-Hydroxytetradecanoyl-CoA <=> 3-Oxotetradecanoyl-CoA. (S)-3-Hydroxytetradecanoyl-CoA + NAD+ <=> 3-Oxotetradecanoyl-CoA + NADH (R04739, EC 1.1.1.35). Catalysed by 3-hydroxyacyl-CoA dehydrogenase / enoyl-CoA hydratase / 3-hydroxybutyryl-CoA epimerase / enoyl-CoA isomerase: fadB.
Step 8: 3-Oxotetradecanoyl-CoA <=> Lauroyl-CoA + Acetyl-CoA. Lauroyl-CoA + Acetyl-CoA <=> CoA + 3-Oxotetradecanoyl-CoA (R03858, EC 2.3.1.16). Catalysed by acetyl-CoA acyltransferase: fadA.
Step 9: Lauroyl-CoA => 2-trans-Dodecenoyl-CoA. Reaction R03857. No gene is listed for this step.
Step 10: 2-trans-Dodecenoyl-CoA <=> (S)-3-Hydroxydodecanoyl-CoA. (S)-3-Hydroxydodecanoyl-CoA <=> 2-trans-Dodecenoyl-CoA + H2O (R04170, EC 4.2.1.17). Catalysed by enoyl-CoA hydratase: IBG28_06560; 3-hydroxyacyl-CoA dehydrogenase / enoyl-CoA hydratase / 3-hydroxybutyryl-CoA epimerase / enoyl-CoA isomerase: fadB.
Step 11: (S)-3-Hydroxydodecanoyl-CoA <=> 3-Oxododecanoyl-CoA. (S)-3-Hydroxydodecanoyl-CoA + NAD+ <=> 3-Oxododecanoyl-CoA + NADH + H+ (R04741, EC 1.1.1.35). Catalysed by 3-hydroxyacyl-CoA dehydrogenase / enoyl-CoA hydratase / 3-hydroxybutyryl-CoA epimerase / enoyl-CoA isomerase: fadB.
Step 12: 3-Oxododecanoyl-CoA <=> Decanoyl-CoA + Acetyl-CoA. Decanoyl-CoA + Acetyl-CoA <=> CoA + 3-Oxododecanoyl-CoA (R04742, EC 2.3.1.16). Catalysed by acetyl-CoA acyltransferase: fadA.
Step 13: Decanoyl-CoA => trans-Dec-2-enoyl-CoA. Reaction R04754. No gene is listed for this step.
Step 14: trans-Dec-2-enoyl-CoA <=> (S)-Hydroxydecanoyl-CoA. (S)-Hydroxydecanoyl-CoA <=> trans-Dec-2-enoyl-CoA + H2O (R04744, EC 4.2.1.17). Catalysed by enoyl-CoA hydratase: IBG28_06560; 3-hydroxyacyl-CoA dehydrogenase / enoyl-CoA hydratase / 3-hydroxybutyryl-CoA epimerase / enoyl-CoA isomerase: fadB.
Step 15: (S)-Hydroxydecanoyl-CoA <=> 3-Oxodecanoyl-CoA. Reaction R04743. No gene is listed for this step.
Step 16: 3-Oxodecanoyl-CoA <=> Octanoyl-CoA + Acetyl-CoA. Octanoyl-CoA + Acetyl-CoA <=> CoA + 3-Oxodecanoyl-CoA (R03778, EC 2.3.1.16). Catalysed by acetyl-CoA acyltransferase: fadA.
Step 17: Octanoyl-CoA => trans-Oct-2-enoyl-CoA. Reaction R03777. No gene is listed for this step.
Step 18: trans-Oct-2-enoyl-CoA <=> (S)-3-Hydroxyoctanoyl-CoA. (S)-3-Hydroxyoctanoyl-CoA <=> trans-Oct-2-enoyl-CoA + H2O (R04746, EC 4.2.1.17). Catalysed by enoyl-CoA hydratase: IBG28_06560; 3-hydroxyacyl-CoA dehydrogenase / enoyl-CoA hydratase / 3-hydroxybutyryl-CoA epimerase / enoyl-CoA isomerase: fadB.
Step 19: (S)-3-Hydroxyoctanoyl-CoA <=> 3-Oxooctanoyl-CoA. (S)-3-Hydroxyoctanoyl-CoA + NAD+ <=> 3-Oxooctanoyl-CoA + NADH + H+ (R04745, EC 1.1.1.35). Catalysed by 3-hydroxyacyl-CoA dehydrogenase / enoyl-CoA hydratase / 3-hydroxybutyryl-CoA epimerase / enoyl-CoA isomerase: fadB.
Step 20: 3-Oxooctanoyl-CoA <=> Hexanoyl-CoA + Acetyl-CoA. Hexanoyl-CoA + Acetyl-CoA <=> CoA + 3-Oxooctanoyl-CoA (R04747, EC 2.3.1.16). Catalysed by acetyl-CoA acyltransferase: fadA.
Step 21: Hexanoyl-CoA => trans-Hex-2-enoyl-CoA. Reaction R04751. No gene is listed for this step.
Step 22: trans-Hex-2-enoyl-CoA <=> (S)-Hydroxyhexanoyl-CoA. (S)-Hydroxyhexanoyl-CoA <=> trans-Hex-2-enoyl-CoA + H2O (R04749, EC 4.2.1.17). Catalysed by enoyl-CoA hydratase: IBG28_06560; 3-hydroxyacyl-CoA dehydrogenase / enoyl-CoA hydratase / 3-hydroxybutyryl-CoA epimerase / enoyl-CoA isomerase: fadB.
Step 23: (S)-Hydroxyhexanoyl-CoA <=> 3-Oxohexanoyl-CoA. (S)-Hydroxyhexanoyl-CoA + NAD+ <=> 3-Oxohexanoyl-CoA + NADH + H+ (R04748, EC 1.1.1.35). Catalysed by 3-hydroxyacyl-CoA dehydrogenase / enoyl-CoA hydratase / 3-hydroxybutyryl-CoA epimerase / enoyl-CoA isomerase: fadB.
Step 24: 3-Oxohexanoyl-CoA <=> Butanoyl-CoA + Acetyl-CoA. Acetyl-CoA + Butanoyl-CoA <=> CoA + 3-Oxohexanoyl-CoA (R01177, EC 2.3.1.16, 2.3.1.9). Catalysed by acetyl-CoA C-acetyltransferase: IBG28_06790; acetyl-CoA acyltransferase: fadA.
Step 25: Butanoyl-CoA <=> Crotonoyl-CoA. Reaction R01175. No gene is listed for this step.
Step 26: Crotonoyl-CoA <=> (S)-3-Hydroxybutanoyl-CoA. (S)-3-Hydroxybutanoyl-CoA <=> Crotonoyl-CoA + H2O (R03026, EC 4.2.1.17). Catalysed by enoyl-CoA hydratase: IBG28_06560; 3-hydroxyacyl-CoA dehydrogenase / enoyl-CoA hydratase / 3-hydroxybutyryl-CoA epimerase / enoyl-CoA isomerase: fadB.
Step 27: (S)-3-Hydroxybutanoyl-CoA <=> Acetoacetyl-CoA. (S)-3-Hydroxybutanoyl-CoA + NAD+ <=> Acetoacetyl-CoA + NADH + H+ (R01975, EC 1.1.1.35). Catalysed by 3-hydroxyacyl-CoA dehydrogenase / enoyl-CoA hydratase / 3-hydroxybutyryl-CoA epimerase / enoyl-CoA isomerase: fadB.
Step 28: Acetoacetyl-CoA <=> Acetyl-CoA. 2 Acetyl-CoA <=> CoA + Acetoacetyl-CoA (R00238, EC 2.3.1.16, 2.3.1.9). Catalysed by acetyl-CoA C-acetyltransferase: IBG28_06790; acetyl-CoA acyltransferase: fadA.

Further reactions
Hexadecanoic acid => Palmitoyl-CoA. ATP + Hexadecanoic acid + CoA <=> AMP + Palmitoyl-CoA + Diphosphate (R01280, EC 6.2.1.3). Catalysed by long-chain-fatty-acid---CoA ligase: IBG28_13700.
Hexadecanoyl-[acp] => 3-Oxostearoyl-[acp]. Hexadecanoyl-[acp] + Malonyl-[acyl-carrier protein] <=> 3-Oxostearoyl-[acp] + Acyl-carrier protein + CO2 (R07762, EC 2.3.1.179, 2.3.1.41). Catalysed by 3-oxoacyl-[acyl-carrier-protein] synthase I: fabB; 3-oxoacyl-[acyl-carrier-protein] synthase II: fabF.
3-Oxostearoyl-[acp] => (3R)-3-Hydroxyoctadecanoyl-[acyl-carrier protein]. 3-Oxostearoyl-[acp] + NADPH + H+ <=> (3R)-3-Hydroxyoctadecanoyl-[acyl-carrier protein] + NADP+ (R07763, EC 1.1.1.100). Catalysed by 3-oxoacyl-[acyl-carrier protein] reductase: fabG.
(3R)-3-Hydroxyoctadecanoyl-[acyl-carrier protein] => (2E)-Octadecenoyl-[acp]. (3R)-3-Hydroxyoctadecanoyl-[acyl-carrier protein] <=> (2E)-Octadecenoyl-[acp] + H2O (R07764, EC 2.3.1.-, 4.2.1.-). Catalysed by 3-hydroxyacyl-[acyl-carrier-protein] dehydratase: fabZ.

This pathway is Fatty acid metabolism - Marinomonas arctica.
KEGG pathway mard01212
Class: Pathway map

Modules complete in this genome
beta-Oxidation, acyl-CoA synthesis (M00086)
Fatty acid biosynthesis, initiation (M00082)
Fatty acid biosynthesis, elongation (M00083)
